AGORA2 Helicobacter pylori J99: Tryptophan metabolism
Organism: Helicobacter pylori J99
13 reactions and 20 genes.
Reactions are grouped by the subsystem they have in other AGORA2 strains.

1. Acetyl Coenzyme A C-Acetyltransferase (ACACT1r), EC 2.3.1.9
   2 Acetyl-CoA ⇌ Acetoacetyl-CoA + CoA  (cytoplasm)
   Genes: YH61_RS01590 or WP_001006942.1 or YH61_RS01590

2. 2-Aminomuconate Reductase (AMCOXO), EC 1.5.1.-
   2-aminomuconate(2-) + H2O + H+ + NADPH → 2-oxoadipate(2-) + NADP+ + Ammonium  (cytoplasm)
   Genes: WP_001169408.1

3. anthranilate synthase (ANS), EC 4.1.3.27
   chorismate + L-glutamine → anthranilate + L-glutamate + H+ + Pyruvate  (cytoplasm)
   Genes: 85963.7.1303_2.peg or 85963.7.1304_1.peg

4. anthranilate phosphoribosyltransferase (ANPRT), EC 2.4.2.18
   anthranilate + 5-Phospho-alpha-D-ribose 1-diphosphate → Diphosphate + N-(5-Phospho-D-ribosyl)anthranilate  (cytoplasm)
   Genes: 85963.7.1302_5.peg

5. phosphoribosylanthranilate isomerase (PRAI), EC 5.3.1.24
   N-(5-Phospho-D-ribosyl)anthranilate ⇌ 1-(2-Carboxyphenylamino)-1-deoxy-D-ribulose 5-phosphate  (cytoplasm)
   Genes: 85963.7.1301_9_6.peg

6. indole-3-glycerol-phosphate synthase (IGPS), EC 4.1.1.48
   1-(2-Carboxyphenylamino)-1-deoxy-D-ribulose 5-phosphate + H+ → C-(3-Indolyl)-glycerol 3-phosphate + CO2 + H2O  (cytoplasm)
   Genes: 85963.7.1301_9_6.peg

7. tryptophan synthase (indoleglycerol phosphate) (TRPS1), EC 4.2.1.20
   C-(3-Indolyl)-glycerol 3-phosphate + L-serine → Glyceraldehyde 3-phosphate + H2O + L-tryptophan  (cytoplasm)
   Genes: 85963.7.1299_10.peg or 85963.7.1300_11.peg

8. (1S,2R)-1-C-(indol-3-yl)glycerol 3-phosphate (TRPS3r), EC 4.2.1.20
   C-(3-Indolyl)-glycerol 3-phosphate ⇌ Glyceraldehyde 3-phosphate + Indole  (cytoplasm)
   Genes: (YH61_RS06470 and YH61_RS06465) or YH61_RS04115

9. tryptophan synthase (indole) (TRPS2), EC 4.2.1.122, 4.2.1.20
   Indole + L-serine → H2O + L-tryptophan  (cytoplasm)
   Genes: (YH61_RS06465 and YH61_RS06470) or YH61_RS04115

10. anthranilate synthase 2 (ANS2), EC 4.1.3.27
   chorismate + Ammonium → anthranilate + H2O + H+ + Pyruvate  (cytoplasm)
   Genes: YH61_RS06450 and YH61_RS06445

11. 5-(2-Formylethyl)-4,6-dihydroxypicolinate: NADP+ Oxidoreductase (FEDHPNTOR)
   5-(beta-Formylethyl)-4,6-dihydroxypicolinate + H2O + NADP+ ⇌ 5-(beta-Carboxyethyl)-4,6-dihydroxypicolinate + 2 H+ + NADPH  (cytoplasm)
   Genes: YH61_RS06935 or WP_000860865.1

12. 5-(2-Formylethyl)-4,6-dihydroxypicolinate: NAD+ Oxidoreductase (FEDHPOR)
   5-(beta-Formylethyl)-4,6-dihydroxypicolinate + H2O + NAD+ ⇌ 5-(beta-Carboxyethyl)-4,6-dihydroxypicolinate + 2 H+ + NADH  (cytoplasm)
   Genes: WP_000860865.1 or YH61_RS06935

13. Catalase (HMR_4227), EC 1.11.1.6
   2 3-hydroxyanthranilate + 4 O2 → Cinnavalininate + 2 Hydrogen peroxide + 4 H+ + 2 superoxide  (cytoplasm)
   Genes: YH61_RS02635 or YH61_RS00720 or WP_000719610.1 or WP_000247320.1

Genes: YH61_RS01590, WP_001006942.1, WP_001169408.1, 85963.7.1302_5.peg, 85963.7.1303_2.peg, 85963.7.1304_1.peg, YH61_RS06450, YH61_RS06445, YH61_RS06935, WP_000860865.1, YH61_RS02635, YH61_RS00720, WP_000719610.1, WP_000247320.1, 85963.7.1301_9_6.peg, 85963.7.1299_10.peg, 85963.7.1300_11.peg, YH61_RS06465, YH61_RS06470, YH61_RS04115